# Cardiolipin Biosynthesis CL(i-14:0/i-13:0/i-12:0/i-16:0) (SMP0062087, PW063039)

Organism: Homo sapiens
Category: Disease

## Summary
Cardiolipin (CL) is an important component of the inner mitochondrial membrane where it constitutes about 20% of the total lipid composition. It is essential for the optimal function of numerous enzymes that are involved in mitochondrial energy metabolism. (Wikipedia) Cardiolipin biosynthesis occurs mainly in the mitochondria, but there also exists an alternative synthesis route for CDP-diacylglycerol that takes place in the endoplasmic reticulum. This second route may supplement this pathway. All membrane-localized enzymes are coloured dark green in the image. First, dihydroxyacetone phosphate (or glycerone phosphate) from glycolysis is used by the cytosolic enzyme glycerol-3-phosphate dehydrogenase [NAD(+)] to synthesize sn-glycerol 3-phosphate. Second, the mitochondrial outer membrane enzyme glycerol-3-phosphate acyltransferase esterifies an acyl-group to the sn-1 position of sn-glycerol 3-phosphate to form 1-acyl-sn-glycerol 3-phosphate (lysophosphatidic acid or LPA). Third, the enzyme 1-acyl-sn-glycerol-3-phosphate acyltransferase converts LPA into phosphatidic acid (PA or 1,2-diacyl-sn-glycerol 3-phosphate) by esterifying an acyl-group to the sn-2 position of the glycerol backbone. PA is then transferred to the inner mitochondrial membrane to continue cardiolipin synthesis. Fourth, magnesium-dependent phosphatidate cytidylyltransferase catalyzes the conversion of PA into CDP-diacylglycerol. Fifth, CDP-diacylglycerol--glycerol-3-phosphate 3-phosphatidyltransferase synthesizes phosphatidylglycerophosphate (PGP). Sixth, phosphatidylglycerophosphatase and protein-tyrosine phosphatase dephosphorylates PGP to form phosphatidylglycerol (PG). Last, cardiolipin synthase catalyzes the synthesis of cardiolipin by transferring a phosphatidyl group from a second CDP-diacylglycerol to PG. It requires a divalent metal cation cofactor. Newly synthesized cardiolipins undergo remodeling, a process carried out by the enzyme tafazzin. A mutated tafazzin gene disrupts this post-synthetic remodeling and causes Barth syndrome (BTHS), an X-linked human disease (PMID: 16973164). BTHS patients seem to lack acyl specificity and consequently, many potential cardiolipin species can exist (PMID: 16226238).

## Reactions and transport
1. NADH + Dihydroxyacetone phosphate + Hydrogen Ion => NAD + Glycerol 3-phosphate; enzyme: Glycerol-3-phosphate dehydrogenase [NAD(+)], cytoplasmic (GPD1)
2. Isotetradecanoyl-CoA + Glycerol 3-phosphate => Coenzyme A + LPA(i-14:0/0:0); enzyme: Glycerol-3-phosphate acyltransferase 1, mitochondrial (GPAM)
3. LPA(i-14:0/0:0) + Isotridecanoyl-CoA => PA(i-14:0/i-13:0) + Coenzyme A; enzyme: 1-acyl-sn-glycerol-3-phosphate acyltransferase epsilon (AGPAT5)
4. PA(i-14:0/i-13:0) + Cytidine triphosphate => CDP-DG(i-14:0/i-13:0) + Pyrophosphate; enzyme: Phosphatidate cytidylyltransferase 2 (CDS2); EC 2.7.7.41
5. CDP-DG(i-14:0/i-13:0) + Glycerol 3-phosphate => Cytidine monophosphate + PGP(i-14:0/i-13:0); enzyme: CDP-diacylglycerol--glycerol-3-phosphate 3-phosphatidyltransferase, mitochondrial (PGS1); EC 2.7.8.5
6. Water + PGP(i-14:0/i-13:0) => PG(i-14:0/i-13:0) + Phosphate; enzyme: Phosphatidylglycerophosphatase and protein-tyrosine phosphatase 1 (PTPMT1)
7. CDP-DG(i-12:0/i-16:0) + PG(i-14:0/i-13:0) => Cytidine monophosphate + CL(i-14:0/i-13:0/i-12:0/i-16:0); enzyme: Cardiolipin synthase (CRLS1)

## Linked pathways
Glycolysis via Dihydroxyacetone phosphate

## Proteins
Phosphatidate cytidylyltransferase 2 (CDS2, O95674); Cardiolipin synthase (CRLS1, Q9UJA2); CDP-diacylglycerol--glycerol-3-phosphate 3-phosphatidyltransferase, mitochondrial (PGS1, Q32NB8); Glycerol-3-phosphate acyltransferase 1, mitochondrial (GPAM, Q9HCL2); Glycerol-3-phosphate dehydrogenase [NAD(+)], cytoplasmic (GPD1, P21695); Phosphatidylglycerophosphatase and protein-tyrosine phosphatase 1 (PTPMT1, Q8WUK0); 1-acyl-sn-glycerol-3-phosphate acyltransferase epsilon (AGPAT5, Q9NUQ2)

## Metabolites
CDP-DG(i-12:0/i-16:0); CDP-DG(i-14:0/i-13:0); CL(i-14:0/i-13:0/i-12:0/i-16:0); Coenzyme A; Cytidine monophosphate; Cytidine triphosphate; Dihydroxyacetone phosphate; Glycerol 3-phosphate; Hydrogen Ion; Isotetradecanoyl-CoA; Isotridecanoyl-CoA; LPA(i-14:0/0:0); NAD; NADH; PA(i-14:0/i-13:0); PG(i-14:0/i-13:0); PGP(i-14:0/i-13:0); Phosphate; Pyrophosphate; Water

## References
PMID 16678169, PMID 21173190, PMID 22409430, PMID 18238778, PMID 16460752, PMID 24549054, PMID 7772607, PMID 14702039, PMID 17974005